Complex alcohol metabolism in Saccharomyces cerevisiae S288C
Subsystem of tarmodooiiiuuu (hongzhonglu/AlphaGEM), a genome-scale metabolic model of Saccharomyces cerevisiae S288C. It holds 21 reactions and 10 genes.

reaction | equation | compartment | EC | gene rule | PMID
3-isopropylmalate 3-methyltransferase | (2R,3S)-3-isopropylmalate + S-adenosyl-L-methionine -> 3-hydroxy-2-isopropyl-4-methoxy-4-oxobutanoate + S-adenosyl-L-homocysteine | cytosol | 2.1.1.145 | Q9UTA9 | 15147181
3-methyl-2-oxobutanoate decarboxylase | 3-methyl-2-oxobutanoate + H+ -> CO2 + isobutyraldehyde | cytosol | 4.1.1.-, 4.1.1.1, 4.1.1.43, 4.1.1.74 | O42873 | 12902239
aldehyde dehydrogenase (isobutyl alcohol, NAD) | H+ + isobutyraldehyde + NADH -> isobutanol + NAD | cytosol | 1.1.1.-, 1.1.1.1, 1.1.1.284 | O74540 or P00332 | 12702265
alcohol acetyltransferase (isobutyl alcohol) | acetyl-CoA + isobutanol -> CoA + isobutyl acetate | cytosol | 2.3.1.84 | Q09710 | 12957907
isobutyl acetate-hydrolyzing esterase | H2O + isobutyl acetate -> acetate + H+ + isobutanol | cytosol | 3.1.-.- | O74648 | 10855721
aldehyde dehydrogenase (isobutyl alcohol, NADP) | H+ + isobutyraldehyde + NADPH -> isobutanol + NADP(+) | cytosol | 1.1.1.2 | P78870 | 11742541, 12423374
3-methyl-2-oxopentanoate decarboxylase | (S)-3-methyl-2-oxopentanoate + H+ -> 2-methylbutanal + CO2 | cytosol | 4.1.1.-, 4.1.1.1, 4.1.1.43, 4.1.1.74 | Q92345 or O42873 | 12902239
aldehyde dehydrogenase (2-methylbutanol, NAD) | 2-methylbutanal + H+ + NADH -> 2-methylbutanol + NAD | cytosol | 1.1.1.-, 1.1.1.1, 1.1.1.284 | O74540 or P00332 | 12702265
alcohol acetyltransferase (2-methylbutanol) | 2-methylbutanol + acetyl-CoA -> 2-methylbutyl acetate + CoA | cytosol | 2.3.1.84 | Q09710 | 12957907
aldehyde dehydrogenase (2-methylbutanol, NADP) | 2-methylbutanal + H+ + NADPH -> 2-methylbutanol + NADP(+) | cytosol | 1.1.1.-, 1.1.1.2 | O42888 or P78870 | 12210903, 12423374
4-methyl-2-oxopentanoate decarboxylase | 4-methyl-2-oxopentanoate + H+ -> 3-methylbutanal + CO2 | cytosol | 4.1.1.- | Q92345 | 12902239
aldehyde dehydrogenase (isoamyl alcohol, NAD) | 3-methylbutanal + H+ + NADH -> isoamylol + NAD | cytosol | 1.1.1.-, 1.1.1.1, 1.1.1.284 | O74540 or P00332 | 12702265
alcohol acetyltransferase (isoamyl alcohol) | acetyl-CoA + isoamylol -> CoA + isoamyl acetate | cytosol | 2.3.1.84 | Q09710 | 12957907
isoamyl acetate-hydrolyzing esterase | H2O + isoamyl acetate -> acetate + H+ + isoamylol | cytosol | 3.1.-.- | O74648 | 10855721
aldehyde dehydrogenase (isoamyl alcohol, NADP) | 3-methylbutanal + H+ + NADPH -> isoamylol + NADP(+) | cytosol | 1.1.1.2 | P78870 | 11742541, 12423374
alcohol acetyltransferase (phenylethanol alcohol) | 2-phenylethanol + acetyl-CoA -> CoA + phenethyl acetate | cytosol | 2.3.1.84 | Q09710 | 12957907
aldehyde dehydrogenase (2-methylbutanol, NAD) | 2-methylbutanal + H+ + NADH -> 2-methylbutanol + NAD | mitochondrion | 1.1.1.1 | Q09669 or P00332 | 12499363
aldehyde dehydrogenase (isoamyl alcohol, NAD) | 3-methylbutanal + H+ + NADH -> isoamylol + NAD | mitochondrion | 1.1.1.1 | Q09669 or P00332 | 12499363
aldehyde dehydrogenase (isobutyl alcohol, NAD) | H+ + isobutyraldehyde + NADH -> isobutanol + NAD | mitochondrion | 1.1.1.1 | Q09669 or P00332 | 12499363
alcohol acetyltransferase (ethanol) | acetyl-CoA + ethanol -> CoA + ethyl acetate | cytosol | 2.3.1.84 | Q09710 | 12957907
ethyl acetate-hydrolyzing esterase | ethyl acetate + H2O -> acetate + ethanol + H+ | cytosol | 3.1.-.- | O74648 | 10855721

Genes: Q9UTA9, O42873, Q92345, Q09710, O74540, P00332, Q09669, O42888, P78870, O74648